One subsystem of ccme_p (ZOROLOLO/Chroococcidiopsis_GEM), a genome-scale metabolic model of an organism or community that the file does not name: 7 reactions and 2 genes.

reaction | equation | compartment | EC | gene rule | PMID
fumarate reductase | Fumarate + Menaquinol 8 -> Succinate + Menaquinone 8 | cytosol | 1.3.5.1 | NZ_CP083761_1_1651 or NZ_CP083761_1_4861 | -
fumarate reductase complex (i.e. FRD, involved in anaerobic respiration, repressed in aerobic respiration) | Succinate + Ubiquinone-8 -> Fumarate + Ubiquinol-8 | cytosol | 1.3.5.1 | NZ_CP083761_1_1651 or NZ_CP083761_1_4861 | -
fumarate reductase | Fumarate + 2-Demethylmenaquinol 8 -> Succinate + 2-Demethylmenaquinone 8 | cytosol | 1.3.5.1 | NZ_CP083761_1_1651 or NZ_CP083761_1_4861 | -
Succinic dehydrogenase | Succinate + Ubiquinone-6 -> Fumarate + Ubiquinol-6 | cytosol | 1.3.5.1 | NZ_CP083761_1_1651 or NZ_CP083761_1_4861 | -
fumarate reductase | Fumarate + Menaquinol6 -> Succinate + Menaquinone6 | cytosol | 1.3.5.1 | NZ_CP083761_1_1651 or NZ_CP083761_1_4861 | -
succinate dehydrogenase (menaquinol 7:0 proton) | Fumarate [cytosol] + mql7 [extracellular space] <-> Succinate [cytosol] + Menaquinone 7 [extracellular space] | several | 1.3.5.1 | NZ_CP083761_1_1651 or NZ_CP083761_1_4861 | -
succinate dehydrogenase (methylmenaquinol 7: 0proton) | Fumarate [cytosol] + methymenaquinol 7 [extracellular space] -> Succinate [cytosol] + methylmenaquinone 7 [extracellular space] | several | 1.3.5.1 | NZ_CP083761_1_1651 or NZ_CP083761_1_4861 | -

Genes: NZ_CP083761_1_1651, NZ_CP083761_1_4861

Subsystem: succinate to cytochrome bd oxidase electron transfer